Cardiolipin Biosynthesis CL(11:0/15:0/a-15:0/i-17:0) (SMP0184481)

Organism: Homo sapiens
Category: Metabolite Pathway / Metabolic

Summary:
Cardiolipin (CL) is an important component of the inner mitochondrial membrane where it constitutes about 20% of the total lipid composition. It is essential for the optimal function of numerous enzymes that are involved in mitochondrial energy metabolism (Wikipedia). Cardiolipin biosynthesis occurs mainly in the mitochondria, but there also exists an alternative synthesis route for CDP-diacylglycerol that takes place in the endoplasmic reticulum. This second route may supplement this pathway. All membrane-localized enzymes are coloured dark green in the image. First, dihydroxyacetone phosphate (or glycerone phosphate) from glycolysis is used by the cytosolic enzyme glycerol-3-phosphate dehydrogenase [NAD(+)] to synthesize sn-glycerol 3-phosphate. Second, the mitochondrial outer membrane enzyme glycerol-3-phosphate acyltransferase esterifies an acyl-group to the sn-1 position of sn-glycerol 3-phosphate to form 1-acyl-sn-glycerol 3-phosphate (lysophosphatidic acid or LPA). Third, the enzyme 1-acyl-sn-glycerol-3-phosphate acyltransferase converts LPA into phosphatidic acid (PA or 1,2-diacyl-sn-glycerol 3-phosphate) by esterifying an acyl-group to the sn-2 position of the glycerol backbone. PA is then transferred to the inner mitochondrial membrane to continue cardiolipin synthesis. Fourth, magnesium-dependent phosphatidate cytidylyltransferase catalyzes the conversion of PA into CDP-diacylglycerol. Fifth, CDP-diacylglycerol--glycerol-3-phosphate 3-phosphatidyltransferase synthesizes phosphatidylglycerophosphate (PGP). Sixth, phosphatidylglycerophosphatase and protein-tyrosine phosphatase dephosphorylates PGP to form phosphatidylglycerol (PG). Last, cardiolipin synthase catalyzes the synthesis of cardiolipin by transferring a phosphatidyl group from a second CDP-diacylglycerol to PG. It requires a divalent metal cation cofactor.

Proteins:
Glycerol-3-phosphate dehydrogenase [NAD(+)], cytoplasmic (GPD1, P21695); 1-Acyl-sn-glycerol-3-phosphate acyltransferase epsilon (AGPAT5, Q9NUQ2); Phosphatidate cytidylyltransferase 2 (CDS2, O95674); CDP-diacylglycerol--glycerol-3-phosphate 3-phosphatidyltransferase, mitochondrial (PGS1, Q32NB8); Phosphatidylglycerophosphatase and protein-tyrosine phosphatase 1 (PTPMT1, Q8WUK0); Cardiolipin synthase (CRLS1, Q9UJA2); Glycerol-3-phosphate acyltransferase

Genes in the diagram:
GPAM

Metabolites:
CDP-DG(a-15:0/i-17:0); Coenzyme A; Cytidine monophosphate; Cytidine triphosphate; Dihydroxyacetone phosphate; Glycerol 3-phosphate; Hydrogen Ion; NAD; NADH; Pentadecanoyl-CoA; PG(16:0/16:0); Phosphate; Pyrophosphate; Undecanoyl-CoA; Water

Reactions among these elements:
1. Dihydroxyacetone phosphate + NADH => Glycerol 3-phosphate + NAD; enzyme: Glycerol-3-phosphate dehydrogenase [NAD(+)], cytoplasmic (GPD1)

References:
PMID 16678169, PMID 21173190, PMID 22409430, PMID 18238778, PMID 16460752, PMID 24549054, PMID 7772607, PMID 14702039, PMID 17974005